Arginine and proline metabolism in Parabacteroides goldsteinii (metagenomic species pangenome msp_0028)
Subsystem of Gut microbiome atlas model msp_0028, a genome-scale metabolic model of Parabacteroides goldsteinii (metagenomic species pangenome msp_0028). It holds 32 reactions.
The model file names no subsystems; reactions are grouped by the subsystem or pathway that their identifiers have in BiGG, VMH, KEGG or MetaCyc, so a group may be only a fragment of its pathway.

1. L-Arginine amidinohydrolase (rxn00394), EC 3.5.3.1
   H2O + L-Arginine => Ornithine + Urea  (cytosol)

2. L-Ornithine:2-oxo-acid aminotransferase (rxn00467), EC 2.6.1.13
   2-Oxoglutarate + Ornithine <=> L-Glutamate + L-Glutamate5-semialdehyde  (cytosol)

3. ATP:L-glutamate 5-phosphotransferase (rxn00179), EC 2.7.2.11
   ATP + L-Glutamate + H+ <=> ADP + L-Glutamyl 5-phosphate  (cytosol)

4. L-Glutamate-5-semialdehyde:NADP+ 5-oxidoreductase (phosphorylationg) (rxn02373), EC 1.2.1.41
   NADP + Phosphate + L-Glutamate5-semialdehyde <=> NADPH + L-Glutamyl 5-phosphate  (cytosol)

5. Acetyl-CoA:L-glutamate N-acetyltransferase (rxn00192), EC 2.3.1.1
   Acetyl-CoA + L-Glutamate => CoA + H+ + N-Acetyl-L-glutamate  (cytosol)

6. ATP:N-acetyl-L-glutamate 5-phosphotransferase (rxn01917), EC 2.7.2.8
   ATP + H+ + N-Acetyl-L-glutamate <=> ADP + n-acetylglutamyl-phosphate  (cytosol)

7. N-Acetyl-L-glutamate-5-semialdehyde:NADP+ 5-oxidoreductase (rxn02465), EC 1.2.1.38
   NADP + Phosphate + 2-Acetamido-5-oxopentanoate <=> NADPH + n-acetylglutamyl-phosphate  (cytosol)

8. putrescine:2-oxoglutarate aminotransferase (rxn00856), EC 2.6.1.29, 2.6.1.82
   2-Oxoglutarate + Putrescine <=> L-Glutamate + 4-Aminobutanal  (cytosol)

9. N2-Acetyl-L-ornithine:2-oxoglutarate aminotransferase (rxn01637), EC 2.6.1.11
   2-Oxoglutarate + N-Acetylornithine <=> L-Glutamate + 2-Acetamido-5-oxopentanoate  (cytosol)

10. 4-(Glutamylamino)butanoate amidohydrolase (rxn05128), EC 3.5.1.94
   H2O + gamma-Glutamyl-GABA <=> L-Glutamate + GABA  (cytosol)

11. alpha-Aminobutyryl histidine hydrolase (rxn01464), EC 3.4.13.3
   H2O + Homocarnosine <=> L-Histidine + GABA  (cytosol)

12. 4-Aminobutyraldehyde:NAD+ oxidoreductase (rxn01459), EC 1.2.1.3
   H2O + NADP + 4-Aminobutanal => NADPH + 2 H+ + GABA  (cytosol)

13. 4-aminobutanal:NAD+ 1-oxidoreductase (rxn01851), EC 1.2.1.19, 1.2.1.3
   H2O + NAD + 4-Aminobutanal => NADH + 2 H+ + GABA  (cytosol)

14. L-Glutamate 5-semialdehyde:NAD+ oxidoreductase (rxn00183), EC 1.5.1.12
   H2O + NAD + L-Glutamate5-semialdehyde => NADH + L-Glutamate + 2 H+  (cytosol)

15. L-Ornithine carboxy-lyase (rxn00470), EC 4.1.1.17
   Ornithine + H+ => CO2 + Putrescine  (cytosol)

16. Acetyl-CoA:alkane-alpha,omega-diamine N-acetyltransferase (rxn00855), EC 2.3.1.57
   Acetyl-CoA + Putrescine => CoA + H+ + N-Acetylputrescine  (cytosol)

17. L-Arginine carboxy-lyase (rxn00405), EC 4.1.1.19
   L-Arginine + H+ => CO2 + Agmatine  (cytosol)

18. Agmatine iminohydrolase (rxn01029), EC 3.5.3.12
   H2O + Agmatine => NH3 + N-Carbamoylputrescine  (cytosol)

19. N-Carbamoylputrescine amidohydrolase (rxn00853), EC 3.5.1.53
   H2O + 2 H+ + N-Carbamoylputrescine => CO2 + NH3 + Putrescine  (cytosol)

20. N2-Acetyl-L-ornithine amidohydrolase (rxn00469), EC 3.5.1.14, 3.5.1.16
   H2O + N-Acetylornithine => Acetate + Ornithine  (cytosol)

21. L-Proline:NAD+ 5-oxidoreductase (rxn00929), EC 1.5.1.2
   NAD + L-Proline <=> NADH + H+ + 1-Pyrroline-5-carboxylate  (cytosol)

22. L-Proline:NADP+ 5-oxidoreductase (rxn00931), EC 1.5.1.2
   NADP + L-Proline <=> NADPH + H+ + 1-Pyrroline-5-carboxylate  (cytosol)

23. 4-Guanidinobutanamide amidohydrolase (rxn02275), EC 3.5.1.4
   H2O + 4-Guanidinobutanamide => NH3 + 4-Guanidinobutanoate  (cytosol)

24. N-Methylimidazolidine-2,4-dione amidohydrolase (ATP-hydrolysing) (rxn02281), EC 3.5.2.14
   2 H2O + ATP + N-Methylhydantoin => ADP + Phosphate + 2 H+ + N-Carbamoylsarcosine  (cytosol)

25. trans-4-Hydroxy-L-proline:NAD+ 5-oxidoreductase (rxn02356), EC 1.5.1.2, 1.5.1.12
   NAD + trans-4-Hydroxy-L-proline <=> NADH + H+ + 3-Hydroxy-L-1-pyrroline-5-carboxylate  (cytosol)

26. trans-4-Hydroxy-L-proline:NADP+ 5-oxidoreductase (rxn02358), EC 1.5.1.2, 1.5.1.12
   NADP + trans-4-Hydroxy-L-proline <=> NADPH + H+ + 3-Hydroxy-L-1-pyrroline-5-carboxylate  (cytosol)

27. N4-Acetylaminobutanal:NAD+ oxidoreductase (rxn03423), EC 1.2.1.3
   H2O + NAD + N4-Acetylaminobutanal => NADH + 2 H+ + 4-Acetamidobutanoate  (cytosol)

28. L-erythro-4-Hydroxyglutamate:NAD+ oxidoreductase (rxn03424), EC 1.5.1.12, 1.5.99.8
   H2O + NAD + L-4-Hydroxyglutamatesemialdehyde => NADH + 2 H+ + 4-Hydroxy-L-glutamate  (cytosol)

29. L-1-Pyrroline-3-hydroxy-5-carboxylate:NAD+ oxidoreductase (rxn03071), EC 1.5.1.12
   NADH + H+ + 4-Hydroxy-L-glutamate => 2 H2O + NAD + 3-Hydroxy-L-1-pyrroline-5-carboxylate  (cytosol)

30. L-1-Pyrroline-3-hydroxy-5-carboxylate:NADP+ oxidoreductase (rxn03072), EC 1.5.1.12
   NADPH + H+ + 4-Hydroxy-L-glutamate => 2 H2O + NADP + 3-Hydroxy-L-1-pyrroline-5-carboxylate  (cytosol)

31. rxn05124, EC 1.4.3.-
   H2O + O2 + gamma-L-Glutamylputrescine => NH3 + H2O2 + gamma-glutamyl-gamma-butyraldehyde  (cytosol)

32. carbamoyl-phosphate:N2-succinyl-L-ornithine carbamoyltransferase (rxn14372), EC 2.1.3.11
   Carbamoylphosphate + N2-Succinyl-L-ornithine <=> Phosphate + N-Succinyl-L-citrulline  (cytosol)